# Biosynthesis of various plant secondary metabolites - Achromobacter sp. 77
KEGG pathway acho00999
Organism: Achromobacter sp. 77 (Prokaryotes > Bacteria > Betaproteobacteria > Achromobacter)
Derived from the reference map by orthology, which does not show that the pathway is active here.
Only part of this genome's gene assignments is listed here.
Class: Metabolism > Biosynthesis of other secondary metabolites

[Reactions]
  L-Methionine => S-Adenosyl-L-methionine. Orthophosphate + Diphosphate + S-Adenosyl-L-methionine <=> ATP + L-Methionine + H2O (R00177, EC 2.5.1.6). Catalysed by S-adenosylmethionine synthetase: H4P35_25975.
  3-Dehydroshikimate => 3,5-Dehydroshikimate. 3-Dehydroshikimate + NADP+ <=> 3,5-Dehydroshikimate + NADPH + H+ (R12885, EC 1.1.1.25). Catalysed by shikimate dehydrogenase: aroE (H4P35_02640).
